Phosphonate and phosphinate metabolism - Acidovorax sp. FHTAMBA
KEGG pathway acix00440
Organism: Acidovorax sp. FHTAMBA (Prokaryotes > Bacteria > Betaproteobacteria > Acidovorax)
The steps and any description are KEGG's general ones. This genome's genes are matched to them by orthology.
Only part of this genome's gene assignments is listed here.
Class: Metabolism > Metabolism of other amino acids

[Reactions]
- Methylphosphonate => alpha-D-Ribose 1-methylphosphonate 5-triphosphate. ATP + Methylphosphonate <=> alpha-D-Ribose 1-methylphosphonate 5-triphosphate + Adenine (R10185, EC 2.7.8.37). Catalysed by alpha-D-ribose 1-methylphosphonate 5-triphosphate synthase subunit PhnH: phnH (AAFF19_03730); alpha-D-ribose 1-methylphosphonate 5-triphosphate synthase subunit PhnG: phnG (AAFF19_03725).
